One subsystem of Carnobacterium_maltaromaticum_S41_bc36_testmultiplegenomes (TheMEMOLab/SalmonMicrobialGenomeAtlas_SMGA), a genome-scale metabolic model of Carnobacterium maltaromaticum: 5 reactions and 9 genes.

1. Alanyl Aminopeptidase (Cys-Gly), EC 3.4.11.1, 3.4.11.2, 3.4.11.23
   L-cysteinylglycine + H2O => L-cysteine + Glycine  (cytosol)
   Genes: (Carnobacterium_maltaromaticum_S41_bc36__testmultiplegenomes.RAST.CDS.917 or Carnobacterium_maltaromaticum_S41_bc36__testmultiplegenomes.RAST.CDS.2838) or Carnobacterium_maltaromaticum_S41_bc36__testmultiplegenomes.RAST.CDS.2462

2. Gamma-Glutamylcysteine Synthetase, EC 6.3.2.2
   ATP + L-cysteine + L-glutamate => ADP + gamma-L-Glutamyl-L-cysteine + H+ + phosphate  (cytosol)
   Genes: Carnobacterium_maltaromaticum_S41_bc36__testmultiplegenomes.RAST.CDS.1513 or Carnobacterium_maltaromaticum_S41_bc36__testmultiplegenomes.RAST.CDS.1514

3. Glutathione Synthetase, EC 6.3.2.3
   ATP + gamma-L-Glutamyl-L-cysteine + Glycine => ADP + Reduced glutathione + H+ + phosphate  (cytosol)
   Genes: Carnobacterium_maltaromaticum_S41_bc36__testmultiplegenomes.RAST.CDS.1514 or Carnobacterium_maltaromaticum_S41_bc36__testmultiplegenomes.RAST.CDS.1513

4. Glutathione Peroxidase
   2 Reduced glutathione + Hydrogen peroxide => Oxidized glutathione + 2 H2O  (cytosol)
   Genes: Carnobacterium_maltaromaticum_S41_bc36__testmultiplegenomes.RAST.CDS.4005

5. glutathione disulfide reductase
   2 Reduced glutathione + NADP+ <=> Oxidized glutathione + H+ + NADPH  (cytosol)
   Genes: Carnobacterium_maltaromaticum_S41_bc36__testmultiplegenomes.RAST.CDS.3168 or Carnobacterium_maltaromaticum_S41_bc36__testmultiplegenomes.RAST.CDS.3169 or Carnobacterium_maltaromaticum_S41_bc36__testmultiplegenomes.RAST.CDS.3170

Subsystem: Glutathione metabolism